Pathway: Nucleotide metabolism - Bartonella ancashensis
KEGG pathway banc01232
Organism: Bartonella ancashensis (Prokaryotes > Bacteria > Alphaproteobacteria > Bartonella)
Genes are placed on KEGG's reference pathway by orthology. The organism may not use every step.
Class: Pathway map

[Deoxyribonucleotide biosynthesis, ADP/GDP/CDP/UDP => dATP/dGTP/dCTP/dUTP (module M00053, complete in this genome)]
(1) ADP => dADP. dADP + Thioredoxin disulfide + H2O <=> Thioredoxin + ADP (R02017, EC 1.17.4.1). Catalysed by ribonucleoside-diphosphate reductase alpha chain: PU02_1295; ribonucleoside-diphosphate reductase beta chain: PU02_1294.
(2) dADP <=> dATP. ATP + dADP <=> ADP + dATP (R01137, EC 2.7.4.6). Catalysed by nucleoside-diphosphate kinase: PU02_1146.
(3) New starting compound: GDP => dGDP. dGDP + Thioredoxin disulfide + H2O <=> GDP + Thioredoxin (R02019, EC 1.17.4.1). Catalysed by ribonucleoside-diphosphate reductase alpha chain: PU02_1295; ribonucleoside-diphosphate reductase beta chain: PU02_1294.
(4) dGDP <=> dGTP. ATP + dGDP <=> ADP + dGTP (R01857, EC 2.7.4.6). Catalysed by nucleoside-diphosphate kinase: PU02_1146.
(5) New starting compound: CDP => dCDP. dCDP + Thioredoxin disulfide + H2O <=> Thioredoxin + CDP (R02024, EC 1.17.4.1). Catalysed by ribonucleoside-diphosphate reductase alpha chain: PU02_1295; ribonucleoside-diphosphate reductase beta chain: PU02_1294.
(6) dCDP <=> dCTP. ATP + dCDP <=> ADP + dCTP (R02326, EC 2.7.4.6). Catalysed by nucleoside-diphosphate kinase: PU02_1146.
(7) New starting compound: UDP <=> dUDP. dUDP + Thioredoxin disulfide + H2O <=> Thioredoxin + UDP (R02018, EC 1.17.4.1). Catalysed by ribonucleoside-diphosphate reductase alpha chain: PU02_1295; ribonucleoside-diphosphate reductase beta chain: PU02_1294.
(8) dUDP <=> dUTP. ATP + dUDP <=> ADP + dUTP (R02331, EC 2.7.4.6). Catalysed by nucleoside-diphosphate kinase: PU02_1146.

[Pyrimidine deoxyribonucleotide biosynthesis, UDP => dTTP (module M00938, complete in this genome)]
(1) UDP <=> dUDP. Reaction R02018 (PU02_1295, PU02_1294), as in step 7 of module M00053.
(2) dUDP <=> dUTP. Reaction R02331 (PU02_1146), as in step 8 of module M00053.
(3) dUTP => dUMP. dUTP + H2O <=> dUMP + Diphosphate (R02100, EC 3.6.1.23). Catalysed by dUTP diphosphatase: PU02_0288.
(4) dUMP => dTMP. dUMP + 5,10-Methylenetetrahydrofolate <=> Dihydrofolate + dTMP (R02101, EC 2.1.1.45). Catalysed by thymidylate synthase: PU02_0827.
(5) dTMP => dTDP. ATP + dTMP <=> ADP + dTDP (R02094, EC 2.7.4.9). Catalysed by dTMP kinase: PU02_0964.
(6) dTDP <=> dTTP. ATP + dTDP <=> ADP + dTTP (R02093, EC 2.7.4.6). Catalysed by nucleoside-diphosphate kinase: PU02_1146.

[Guanine ribonucleotide biosynthesis, IMP => GDP,GTP (module M00050, complete in this genome)]
(1) IMP => Xanthosine 5'-phosphate. IMP + NAD+ + H2O <=> Xanthosine 5'-phosphate + NADH + H+ (R01130, EC 1.1.1.205). Catalysed by IMP dehydrogenase: PU02_1310.
(2) Xanthosine 5'-phosphate => GMP. ATP + Xanthosine 5'-phosphate + Ammonia <=> AMP + Diphosphate + GMP (R01230, EC 6.3.5.2). Catalysed by GMP synthase (glutamine-hydrolysing): PU02_1307. Alternatively: ATP + Xanthosine 5'-phosphate + L-Glutamine + H2O <=> AMP + Diphosphate + GMP + L-Glutamate (R01231, EC 6.3.5.2). Catalysed by GMP synthase (glutamine-hydrolysing): PU02_1307.
(3) GMP <=> GDP. ATP + GMP <=> ADP + GDP (R00332, EC 2.7.4.8). Catalysed by guanylate kinase: PU02_1157.
(4) GDP <=> GTP. ATP + GDP <=> ADP + GTP (R00330, EC 2.7.4.6). Catalysed by nucleoside-diphosphate kinase: PU02_1146.

[Pyrimidine ribonucleotide biosynthesis, UMP => UDP/UTP,CDP/CTP (module M00052, complete in this genome)]
(1) UMP <=> UDP. ATP + UMP <=> ADP + UDP (R00158, EC 2.7.4.22). Catalysed by uridylate kinase: PU02_1082.
(2) UDP <=> UTP. ATP + UDP <=> ADP + UTP (R00156, EC 2.7.4.6). Catalysed by nucleoside-diphosphate kinase: PU02_1146.
(3) UTP => CTP. ATP + UTP + Ammonia <=> ADP + Orthophosphate + CTP (R00571, EC 6.3.4.2). Catalysed by CTP synthase: PU02_1129. Alternatively: ATP + UTP + L-Glutamine + H2O <=> ADP + Orthophosphate + CTP + L-Glutamate (R00573, EC 6.3.4.2). Catalysed by CTP synthase: PU02_1129.
(4) CTP <=> CDP. ATP + CDP <=> ADP + CTP (R00570, EC 2.7.4.6). Catalysed by nucleoside-diphosphate kinase: PU02_1146.

[Adenine ribonucleotide biosynthesis, IMP => ADP,ATP (module M00049, complete in this genome)]
(1) IMP => N6-(1,2-Dicarboxyethyl)-AMP. GTP + IMP + L-Aspartate <=> GDP + Orthophosphate + N6-(1,2-Dicarboxyethyl)-AMP (R01135, EC 6.3.4.4). Catalysed by adenylosuccinate synthase: PU02_0026.
(2) N6-(1,2-Dicarboxyethyl)-AMP => AMP. N6-(1,2-Dicarboxyethyl)-AMP <=> Fumarate + AMP (R01083, EC 4.3.2.2). Catalysed by adenylosuccinate lyase: PU02_0930.
(3) AMP <=> ADP. ATP + AMP <=> 2 ADP (R00127, EC 2.7.4.3). Catalysed by adenylate kinase: PU02_0881.
(4) ADP <=> ATP. ATP + NDP <=> ADP + Nucleoside triphosphate (R00331, EC 2.7.4.6). Catalysed by nucleoside-diphosphate kinase: PU02_1146.

[Further reactions]
Adenosine => Inosine. Adenosine + H2O <=> Inosine + Ammonia (R01560, EC 3.5.4.4). Catalysed by purine-nucleoside/S-methyl-5'-thioadenosine phosphorylase / adenosine deaminase: PU02_0763.
Inosine <=> Hypoxanthine. Inosine + Orthophosphate <=> Hypoxanthine + alpha-D-Ribose 1-phosphate (R01863, EC 2.4.2.1). Catalysed by purine-nucleoside/S-methyl-5'-thioadenosine phosphorylase / adenosine deaminase: PU02_0763.
Guanosine <=> Guanine. Guanosine + Orthophosphate <=> Guanine + alpha-D-Ribose 1-phosphate (R02147, EC 2.4.2.1). Catalysed by purine-nucleoside/S-methyl-5'-thioadenosine phosphorylase / adenosine deaminase: PU02_0763.
dGTP => Deoxyguanosine. dGTP + H2O <=> Deoxyguanosine + Triphosphate (R01856, EC 3.1.5.1). Catalysed by dGTPase: PU02_0909.
dGMP <=> dGDP. ATP + dGMP <=> ADP + dGDP (R02090, EC 2.7.4.8). Catalysed by guanylate kinase: PU02_1157.
CMP <=> CDP. ATP + CMP <=> ADP + CDP (R00512, EC 2.7.4.25). Catalysed by CMP/dCMP kinase: PU02_0535.
dUMP => dUDP. ATP + dUMP <=> ADP + dUDP (R02098, EC 2.7.4.9). Catalysed by dTMP kinase: PU02_0964.
dCMP <=> dCDP. ATP + dCMP <=> ADP + dCDP (R01665, EC 2.7.4.25). Catalysed by CMP/dCMP kinase: PU02_0535.
dCTP => dUTP. dCTP + H2O <=> dUTP + Ammonia (R02325, EC 3.5.4.13). Catalysed by dCTP deaminase: PU02_0659.
dTTP => dTMP. dTTP + H2O <=> dTMP + Diphosphate (R11323, EC 3.6.1.-). Catalysed by nucleoside triphosphate pyrophosphatase: PU02_0265, PU02_0453.
Adenosine <=> Adenine. Adenosine + Orthophosphate <=> Adenine + alpha-D-Ribose 1-phosphate (R01561, EC 2.4.2.1). Catalysed by purine-nucleoside/S-methyl-5'-thioadenosine phosphorylase / adenosine deaminase: PU02_0763.
UTP => UMP. UTP + H2O <=> UMP + Diphosphate (R00662, EC 3.6.1.-). Catalysed by nucleoside triphosphate pyrophosphatase: PU02_0265, PU02_0453.
CTP => CMP. CTP + H2O <=> CMP + Diphosphate (R00515, EC 3.6.1.-). Catalysed by nucleoside triphosphate pyrophosphatase: PU02_0265, PU02_0453.
XTP => Xanthosine 5'-phosphate. XTP + H2O <=> Xanthosine 5'-phosphate + Diphosphate (R02720, EC 3.6.1.66). Catalysed by XTP/dITP diphosphohydrolase: PU02_0501.
dIDP <=> dITP. ATP + dIDP <=> ADP + dITP (R03530, EC 2.7.4.6). Catalysed by nucleoside-diphosphate kinase: PU02_1146.
dITP => 2'-Deoxyinosine 5'-phosphate. dITP + H2O <=> 2'-Deoxyinosine 5'-phosphate + Diphosphate (R03531, EC 3.6.1.66). Catalysed by XTP/dITP diphosphohydrolase: PU02_0501.
IDP <=> ITP. ATP + IDP <=> ADP + ITP (R00722, EC 2.7.4.6). Catalysed by nucleoside-diphosphate kinase: PU02_1146.
dAMP <=> dADP. ATP + dAMP <=> ADP + dADP (R01547, EC 2.7.4.3). Catalysed by adenylate kinase: PU02_0881.

[Modules complete in this genome]
Adenine ribonucleotide biosynthesis, IMP => ADP,ATP (M00049)
Guanine ribonucleotide biosynthesis, IMP => GDP,GTP (M00050)
Pyrimidine ribonucleotide biosynthesis, UMP => UDP/UTP,CDP/CTP (M00052)
Deoxyribonucleotide biosynthesis, ADP/GDP/CDP/UDP => dATP/dGTP/dCTP/dUTP (M00053)
Pyrimidine deoxyribonucleotide biosynthesis, UDP => dTTP (M00938)
